CP058975 (sDiegoMart/coralme): Membrane Lipid Metabolism
Organism: an organism or community that the file does not name
40 reactions and 23 genes.
The model file names no subsystems; reactions are grouped by the subsystem or pathway that their identifiers have in BiGG, VMH, KEGG or MetaCyc, so a group may be only a fragment of its pathway.

1. Acyl-CoA dehydrogenase (hexanoyl-CoA) (ACOAD2f), EC 1.3.99.3, 1.3.8.1, 1.3.99.-
   FAD + Hexanoyl-CoA (n-C6:0CoA) ⇌ FADH2 + Trans-Hex-2-enoyl-CoA  (cytosol)
   Genes: G_PA14_31540 [HXW90_15685] or G_PA14_27730 [HXW90_10035] or G_PA14_66350 [HXW90_02240]

2. 3-hydroxyacyl-CoA dehydratase (3-hydroxyhexanoyl-CoA) (ECOAH2), EC 4.2.1.17, 4.2.1.74, 1.1.1.35, 5.1.2.3, 5.3.3.8
   (S)-3-Hydroxyhexanoyl-CoA ⇌ H2O + Trans-Hex-2-enoyl-CoA  (cytosol)
   Genes: G_PA14_25080 [HXW90_08375] or G_PA14_42080 [HXW90_23805] or G_PA14_41950 [HXW90_23785]

3. Acyl-CoA dehydrogenase (octanoyl-CoA) (ACOAD3f), EC 1.3.3.6, 1.3.8.7, 1.3.8.8, 1.3.99.-, 1.3.99.3
   FAD + Octanoyl-CoA (n-C8:0CoA) ⇌ FADH2 + Trans-Oct-2-enoyl-CoA  (cytosol)
   Genes: G_PA14_27730 [HXW90_10035]

4. 3-hydroxyacyl-CoA dehydratase (3-hydroxyoctanoyl-CoA) (ECOAH3), EC 4.2.1.17, 4.2.1.74, 1.1.1.35, 5.1.2.3, 5.3.3.8
   (S)-3-Hydroxyoctanoyl-CoA ⇌ H2O + Trans-Oct-2-enoyl-CoA  (cytosol)
   Genes: G_PA14_25080 [HXW90_08375] or G_PA14_42080 [HXW90_23805] or G_PA14_41950 [HXW90_23785]

5. Acyl-CoA dehydrogenase (dodecanoyl-CoA) (ACOAD5f), EC 1.3.3.6, 1.3.8.7, 1.3.8.8, 1.3.99.-, 1.3.99.3
   FAD + Dodecanoyl-CoA (n-C12:0CoA) → FADH2 + Trans-Dodec-2-enoyl-CoA  (cytosol)
   Genes: G_PA14_27730 [HXW90_10035] or G_PA14_31580 [HXW90_19175]

6. 3-hydroxyacyl-CoA dehydratase (3-hydroxydodecanoyl-CoA) (ECOAH5), EC 4.2.1.17, 4.2.1.74, 1.1.1.35, 5.1.2.3, 5.3.3.8
   (S)-3-Hydroxydodecanoyl-CoA ⇌ H2O + Trans-Dodec-2-enoyl-CoA  (cytosol)
   Genes: G_PA14_25080 [HXW90_08375] or G_PA14_42080 [HXW90_23805] or G_PA14_41950 [HXW90_23785]

7. Acyl-CoA dehydrogenase (tetradecanoyl-CoA) (ACOAD6f), EC 1.3.3.6, 1.3.8.7, 1.3.8.8, 1.3.8.9, 1.3.99.-, 1.3.99.3
   FAD + Tetradecanoyl-CoA (n-C14:0CoA) ⇌ FADH2 + Trans-Tetradec-2-enoyl-CoA  (cytosol)
   Genes: G_PA14_27730 [HXW90_10035] or G_PA14_31580 [HXW90_19175]

8. 3-cis-2-trans-enoyl-CoA isomerase (CTECOAI6), EC 5.3.3.8, 1.1.1.35, 4.2.1.17, 5.1.2.3
   Tetradecenoyl-CoA (n-C14:1CoA) ⇌ Trans-Tetradec-2-enoyl-CoA  (cytosol)
   Genes: G_PA14_25080 [HXW90_08375]

9. 3-hydroxyacyl-CoA dehydratase (3-hydroxytetradecanoyl-CoA) (ECOAH6), EC 4.2.1.17, 4.2.1.74, 1.1.1.35, 5.1.2.3, 5.3.3.8
   (S)-3-Hydroxytetradecanoyl-CoA ⇌ H2O + Trans-Tetradec-2-enoyl-CoA  (cytosol)
   Genes: G_PA14_25080 [HXW90_08375] or G_PA14_42080 [HXW90_23805] or G_PA14_41950 [HXW90_23785]

10. Acyl-CoA dehydrogenase (octadecanoyl-CoA) (ACOAD8f), EC 1.3.99.-
   FAD + Stearoyl-CoA (n-C18:0CoA) ⇌ FADH2 + Trans-Octadec-2-enoyl-CoA  (cytosol)
   Genes: G_PA14_27730 [HXW90_10035] or G_PA14_06600 [HXW90_28750]

11. 3-cis-2-trans-enoyl-CoA isomerase (CTECOAI8), EC 5.3.3.8, 1.1.1.35, 4.2.1.17, 5.1.2.3
   Octadecenoyl-CoA (n-C18:1CoA) ⇌ Trans-Octadec-2-enoyl-CoA  (cytosol)
   Genes: G_PA14_25080 [HXW90_08375]

12. 3-hydroxyacyl-CoA dehydratase (3-hydroxyoctadecanoyl-CoA) (ECOAH8), EC 4.2.1.134, 4.2.1.17, 1.1.1.35, 5.1.2.3, 5.3.3.8
   (S)-3-Hydroxyoctadecanoyl-CoA ⇌ H2O + Trans-Octadec-2-enoyl-CoA  (cytosol)
   Genes: G_PA14_25080 [HXW90_08375] or G_PA14_42080 [HXW90_23805] or G_PA14_41950 [HXW90_23785]

13. 3-cis-2-trans-enoyl-CoA isomerase (CTECOAI7), EC 5.3.3.8, 1.1.1.35, 4.2.1.17, 5.1.2.3
   Hexadecenoyl-CoA (n-C16:1CoA) ⇌ Trans-Hexadec-2-enoyl-CoA  (cytosol)
   Genes: G_PA14_25080 [HXW90_08375]

14. Acyl-CoA dehydrogenase (hexadecanoyl-CoA) (ACOAD7f), EC 1.3.3.6, 1.3.8.7, 1.3.8.8, 1.3.8.9, 1.3.99.-, 1.3.99.3
   Palmitoyl-CoA (n-C16:0CoA) + FAD ⇌ FADH2 + Trans-Hexadec-2-enoyl-CoA  (cytosol)
   Genes: G_PA14_27730 [HXW90_10035] or G_PA14_06600 [HXW90_28750]

15. 3-hydroxyacyl-CoA dehydratase (3-hydroxyhexadecanoyl-CoA) (ECOAH7), EC 4.2.1.17, 4.2.1.74, 1.1.1.35, 5.1.2.3, 5.3.3.8
   (S)-3-Hydroxyhexadecanoyl-CoA ⇌ H2O + Trans-Hexadec-2-enoyl-CoA  (cytosol)
   Genes: G_PA14_25080 [HXW90_08375] or G_PA14_42080 [HXW90_23805] or G_PA14_41950 [HXW90_23785]

16. 3-hydroxyacyl-CoA dehydratase (3-hydroxybutanoyl-CoA) (ECOAH1), EC 4.2.1.150, 4.2.1.17, 4.2.1.55, 1.1.1.35, 5.1.2.3, 5.3.3.8
   (S)-3-Hydroxybutanoyl-CoA ⇌ H2O + Crotonoyl-CoA  (cytosol)
   Genes: G_PA14_25080 [HXW90_08375] or G_PA14_42080 [HXW90_23805] or G_PA14_41950 [HXW90_23785]

17. Acyl-CoA dehydrogenase (butanoyl-CoA) (ACOAD1f), EC 1.3.3.6, 1.3.8.1, 1.3.8.7, 1.3.99.-, 1.3.99.3
   FAD + Butanoyl-CoA ⇌ FADH2 + Crotonoyl-CoA  (cytosol)
   Genes: G_PA14_27730 [HXW90_10035] or G_PA14_31540 [HXW90_15685] or G_PA14_66350 [HXW90_02240]

18. 3-hydroxyacyl-CoA dehydratase (3-hydroxydecanoyl-CoA) (ECOAH4), EC 4.2.1.17, 4.2.1.74, 1.1.1.35, 5.1.2.3, 5.3.3.8
   (S)-3-Hydroxydecanoyl-CoA ⇌ H2O + Trans-Dec-2-enoyl-CoA  (cytosol)
   Genes: G_PA14_25080 [HXW90_08375] or G_PA14_42080 [HXW90_23805] or G_PA14_41950 [HXW90_23785]

19. Acyl-CoA dehydrogenase (decanoyl-CoA) (ACOAD4f), EC 1.3.99.3, 1.3.8.7, 1.3.99.-
   FAD + Decanoyl-CoA (n-C10:0CoA) ⇌ FADH2 + Trans-Dec-2-enoyl-CoA  (cytosol)
   Genes: G_PA14_27730 [HXW90_10035] or G_PA14_31580 [HXW90_19175]

20. 3-hydroxyacyl-CoA dehydrogenase (3-oxooctadecanoyl-CoA) (HACD8i), EC 1.1.1.35, 4.2.1.17, 5.1.2.3, 5.3.3.8
   NAD+ + (S)-3-Hydroxyoctadecanoyl-CoA → H+ + NADH + 3-Oxooctadecanoyl-CoA  (cytosol)
   Genes: G_PA14_25080 [HXW90_08375] or G_PA14_42080 [HXW90_23805]

21. Acetyl-CoA acyltransferase (hexadecanoyl-CoA), (r) (ACACT8r), EC 2.3.1.16
   CoA + 3-Oxooctadecanoyl-CoA ⇌ Palmitoyl-CoA (n-C16:0CoA) + Acetyl-CoA  (cytosol)
   Genes: G_PA14_25090 [HXW90_08380]

22. Acetyl-CoA C-acetyltransferase (ACACT1r), EC 2.3.1.9, 2.3.1.16
   2 Acetyl-CoA ⇌ CoA + Acetoacetyl-CoA  (cytosol)
   Genes: G_PA14_63250 [HXW90_03115] or G_PA14_19430 [HXW90_22050] or G_PA14_38630 [HXW90_11080] or G_PA14_42090 [HXW90_23810] or G_PA14_31530 [HXW90_15690]

23. Acetyl-CoA C-acyltransferase (butanoyl-CoA) (r) (ACACT2r), EC 2.3.1.16, 2.3.1.9
   Acetyl-CoA + Butanoyl-CoA ⇌ CoA + 3-Oxohexanoyl-CoA  (cytosol)
   Genes: G_PA14_63250 [HXW90_03115] or G_PA14_19430 [HXW90_22050] or G_PA14_25090 [HXW90_08380] or G_PA14_42090 [HXW90_23810] or G_PA14_31530 [HXW90_15690]

24. Acetyl-CoA C-acyltransferase (hexanoyl-CoA) (r) (ACACT3r), EC 2.3.1.9, 2.3.1.16
   Acetyl-CoA + Hexanoyl-CoA (n-C6:0CoA) ⇌ CoA + 3-Oxooctanoyl-CoA  (cytosol)
   Genes: G_PA14_25090 [HXW90_08380]

25. Acetyl-CoA C-acyltransferase (octanoyl-CoA) (r) (ACACT4r), EC 2.3.1.16, 2.3.1.9
   Acetyl-CoA + Octanoyl-CoA (n-C8:0CoA) ⇌ CoA + 3-Oxodecanoyl-CoA  (cytosol)
   Genes: G_PA14_25090 [HXW90_08380]

26. Acetyl-CoA C-acyltransferase (tetradecanoyl-CoA) (r) (ACACT7r), EC 2.3.1.155, 2.3.1.16, 2.3.1.9
   Acetyl-CoA + Tetradecanoyl-CoA (n-C14:0CoA) ⇌ CoA + 3-Oxohexadecanoyl-CoA  (cytosol)
   Genes: G_PA14_25090 [HXW90_08380]

27. Acetyl-CoA carboxylase (ACCOAC), EC 6.4.1.2, 6.3.4.14
   ATP + Bicarbonate + Acetyl-CoA → ADP + Phosphate + H+ + Malonyl-CoA  (cytosol)
   Genes: G_PA14_17270 [HXW90_07140] and G_PA14_64100 [HXW90_03020] and G_PA14_64110 [HXW90_03015] and G_PA14_23860 [HXW90_21215]

28. Malonyl-CoA-ACP transacylase (MCOATA), EC 2.3.1.-, 2.3.1.0, 2.3.1.39, 2.3.1.85, 2.3.1.86
   Acyl carrier protein + Malonyl-CoA ⇌ CoA + Malonyl-[acyl-carrier protein]  (cytosol)
   Genes: G_PA14_25670 [HXW90_24020] and G_PA14_25650 [HXW90_24030]

29. Beta-ketoacyl-ACP synthase (KAS14), EC 2.3.1.-, 2.3.1.179, 2.3.1.180, 2.3.1.41, 2.3.1.85, 2.3.1.86
   H+ + Malonyl-[acyl-carrier protein] + Acetyl-ACP → CO2 + Acyl carrier protein + Acetoacetyl-ACP  (cytosol)
   Genes: G_PA14_25690 [HXW90_24015] or G_PA14_43690 [HXW90_09790]

30. Acetyl-CoA ACP transacylase (ACOATA), EC 2.3.1.-, 2.3.1.179, 2.3.1.180, 2.3.1.38, 2.3.1.41, 2.3.1.85, 2.3.1.86
   Acyl carrier protein + Acetyl-CoA ⇌ CoA + Acetyl-ACP  (cytosol)
   Genes: G_PA14_25670 [HXW90_24020] and G_PA14_43690 [HXW90_09790]

31. Beta-ketoacyl-ACP synthase (2) (KAS15), EC 2.3.1.180, 2.3.1.207
   H+ + Malonyl-[acyl-carrier protein] + Acetyl-CoA → CoA + CO2 + Acetoacetyl-ACP  (cytosol)
   Genes: G_PA14_21540 [HXW90_23155]

32. Acetyl-CoA C-acyltransferase (dodecanoyl-CoA) (r) (ACACT6r), EC 2.3.1.16, 2.3.1.9
   Acetyl-CoA + Dodecanoyl-CoA (n-C12:0CoA) ⇌ CoA + 3-Oxotetradecanoyl-CoA  (cytosol)
   Genes: G_PA14_25090 [HXW90_08380]

33. 3-hydroxyacyl-CoA dehydrogenase (3-oxododecanoyl-CoA) (HACD5i), EC 1.1.1.211, 1.1.1.35, 4.2.1.17, 5.1.2.3, 5.3.3.8
   NAD+ + (S)-3-Hydroxydodecanoyl-CoA → H+ + NADH + 3-Oxododecanoyl-CoA  (cytosol)
   Genes: G_PA14_25080 [HXW90_08375] or G_PA14_42080 [HXW90_23805]

34. Acetyl-CoA C-acyltransferase (decanoyl-CoA) (r) (ACACT5r), EC 2.3.1.9, 2.3.1.16
   CoA + 3-Oxododecanoyl-CoA → Acetyl-CoA + Decanoyl-CoA (n-C10:0CoA)  (cytosol)
   Genes: G_PA14_25090 [HXW90_08380]

35. 3-hydroxyacyl-CoA dehydrogenase (acetoacetyl-CoA) (HACD1i), EC 1.1.1.35, 4.2.1.17, 5.1.2.3, 5.3.3.8
   NAD+ + (S)-3-Hydroxybutanoyl-CoA → H+ + NADH + Acetoacetyl-CoA  (cytosol)
   Genes: G_PA14_25080 [HXW90_08375] or G_PA14_42080 [HXW90_23805]

36. 3-hydroxyacyl-CoA dehydrogenase (3-oxohexanoyl-CoA) (HACD2i), EC 1.1.1.211, 1.1.1.35, 4.2.1.17, 5.1.2.3, 5.3.3.8
   NAD+ + (S)-3-Hydroxyhexanoyl-CoA → H+ + NADH + 3-Oxohexanoyl-CoA  (cytosol)
   Genes: G_PA14_25080 [HXW90_08375] or G_PA14_42080 [HXW90_23805]

37. 3-hydroxyacyl-CoA dehydrogenase (3-oxooctanoyl-CoA) (HACD3i), EC 1.1.1.211, 1.1.1.35, 4.2.1.17, 5.1.2.3, 5.3.3.8
   NAD+ + (S)-3-Hydroxyoctanoyl-CoA → H+ + NADH + 3-Oxooctanoyl-CoA  (cytosol)
   Genes: G_PA14_25080 [HXW90_08375] or G_PA14_42080 [HXW90_23805]

38. 3-hydroxyacyl-CoA dehydrogenase (3-oxodecanoyl-CoA) (HACD4i), EC 1.1.1.211, 1.1.1.35, 4.2.1.17, 5.1.2.3, 5.3.3.8
   NAD+ + (S)-3-Hydroxydecanoyl-CoA → H+ + NADH + 3-Oxodecanoyl-CoA  (cytosol)
   Genes: G_PA14_25080 [HXW90_08375] or G_PA14_42080 [HXW90_23805]

39. 3-hydroxyacyl-CoA dehydrogenase (3-oxotetradecanoyl-CoA) (HACD6i), EC 1.1.1.211, 1.1.1.35, 4.2.1.17, 5.1.2.3, 5.3.3.8
   NAD+ + (S)-3-Hydroxytetradecanoyl-CoA → H+ + NADH + 3-Oxotetradecanoyl-CoA  (cytosol)
   Genes: G_PA14_25080 [HXW90_08375] or G_PA14_42080 [HXW90_23805]

40. 3-hydroxyacyl-CoA dehydrogenase (3-oxohexadecanoyl-CoA) (HACD7i), EC 1.1.1.211, 1.1.1.35, 4.2.1.17, 5.1.2.3, 5.3.3.8
   NAD+ + (S)-3-Hydroxyhexadecanoyl-CoA → H+ + NADH + 3-Oxohexadecanoyl-CoA  (cytosol)
   Genes: G_PA14_25080 [HXW90_08375] or G_PA14_42080 [HXW90_23805]